One subsystem of iPfu, Genome-scale metabolic model of Pyrococcus furiosus Strain DSM 3638 (zhanglab/GEM-iPfu), a genome-scale metabolic model of an organism or community that the file does not name: 6 reactions and 6 genes.

1. proline aminopeptidase, EC 3.4.11.5
   H2O + proline dipeptide <-> L-Proline (Pro-L) + Proteinogenic amino acid  (cytosol)
   Genes: PF0747

2. Proline dehydrogenase (ProDH), EC 1.5.1.2
   NAD + L-Proline (Pro-L) <-> NADH + Proton (H+) + (S)-1-Pyrroline-5-carboxylate (P5C)  (cytosol)
   Genes: PF1246 and PF1795
   Evidence: PMID 29352105, 15064976

3. non-enzymatic reaction from C01165 to C03912
   L-Glutamate 5-semialdehyde (Gsa) <-> H2O + (S)-1-Pyrroline-5-carboxylate (P5C)  (cytosol)
   Evidence: PMID 29352105

4. Arginase, EC 3.5.3.1
   H2O + L-Arginine (Arg-L) -> L-Ornithine (Orn) + Urea  (cytosol)
   Genes: PF0499
   Evidence: PMID 18702616

5. L-ornithine:omega-aminotransferase (OrnAT), EC 2.6.1.19
   2-Oxoglutarate (Akg) + L-Ornithine (Orn) <-> L-Glutamic acid (Glu-L) + L-Glutamate 5-semialdehyde (Gsa)  (cytosol)
   Genes: PF1421
   Evidence: PMID 29352105

6. 4-Guanidinobutanamide amidohydrolase, EC 3.5.1.4
   H2O + 4-Guanidinobutanamide <-> Ammonia + 4-Guanidinobutanoate  (cytosol)
   Genes: PF1099

Genes: PF0747, PF0499, PF1421, PF1246, PF1795, PF1099

Subsystem: "Arginine and proline metabolism"